One subsystem of IAI1 (AuReMe/MeneVal), a genome-scale metabolic model of an organism or community that the file does not name: 3 reactions and 4 genes.

- a 7,8-dihydrofolate + NADPH + H+ → a tetrahydrofolate + NADP+ in the cytosol. dihydrofolate reductase, encoded by (ECIAI1_0050) or (ECIAI1_1656).
- (7,8-dihydropterin-6-yl)methyl diphosphate + 4-aminobenzoate → 7,8-dihydropteroate + diphosphate in the cytosol. 7,8-dihydropteroate synthase, encoded by ECIAI1_3325.
- L-glutamate + ATP + 7,8-dihydropteroate → H+ + 7,8-dihydrofolate monoglutamate + phosphate + ADP in the cytosol. bifunctional folylpolyglutamate synthase and dihydrofolate synthase, encoded by ECIAI1_2392.

Genes: ECIAI1_0050, ECIAI1_1656, ECIAI1_2392, ECIAI1_3325

Subsystem: tetrahydrofolate biosynthesis